Path2Models BMID000000142157: Lysine degradation
Organism: Corynebacterium pseudotuberculosis PAT10
1 reaction and 1 gene.
The model assigns no subsystems; reactions are grouped by the KEGG pathway of their KEGG reaction, so a group may be only a fragment of its pathway. Arrows are two-way because the pipeline did not curate directions.

- H2O + crotonoyl-CoA(4-) ⇌ (S)-3-hydroxybutanoyl-CoA(4-) in the intracellular. (S)-3-Hydroxybutanoyl-CoA hydro-lyase (EC 4.2.1.-, 4.2.1.116, 4.2.1.17, 4.2.1.55), encoded by CpPAT10_0611.